Path2Models BMID000000141728: Fatty acid biosynthesis
Organism: Methanosphaerula palustris (strain ATCC BAA-1556 / DSM 19958 / E1-9c)
1 reaction and 1 gene.
The model assigns no subsystems; reactions are grouped by the KEGG pathway of their KEGG reaction, so a group may be only a fragment of its pathway. Arrows are two-way because the pipeline did not curate directions.

1. Palmitate:CoA ligase (AMP-forming), EC 6.2.1.12, 6.2.1.3
   diphosphate(3-) + AMP + palmitoyl-CoA <-> palmitate + CoA + ATP  (intracellular)
   Genes: MPAL_RS01345 [Mpal_0265]